16bestgem Phytophthora infestans: genome-scale metabolic model of Phytophthora infestans (continued)
- nitrate reduction I (denitrification): 2, 3
- hydroxymethylpyrimidine salvage: 2, 1
- L-citrulline degradation: 2, 1
- Methanobacterium thermoautotrophicum biosynthetic metabolism: 2, 3
- CO2 fixation into oxaloacetate (anaplerotic): 2, 20
- L-cysteine biosynthesis IX (Trichomonas vaginalis): 2, 8
- phosphatidylglycerol biosynthesis II (non-plastidic): 2, 7
- phosphatidylglycerol biosynthesis I (plastidic): 2, 7
- phosphatidylethanolamine biosynthesis I: 2, 13
- L-cysteine biosynthesis VII (from S-sulfo-L-cysteine): 2, 6
- beta-alanine biosynthesis II: 2, 3
- heme b biosynthesis II (oxygen-independent): 2, 5
- pseudouridine degradation: 2, 2
- pyruvate fermentation to acetate V: 2, 5
- glycerol-3-phosphate to fumarate electron transfer: 2, 11
- canavanine biosynthesis: 2, 3
- palmitoleate biosynthesis IV (fungi and animals): 2, 10
- spermine and spermidine degradation II: 2, 2
- phosalacine biosynthesis: 2, 1
- phosphinothricin tripeptide biosynthesis: 2, 1
- ascorbate recycling (cytosolic): 2, 0
- capsiconiate biosynthesis: 2, 2
- suberin monomers biosynthesis: 2, 8
- ceramide degradation: 2, 12
- spermine and spermidine degradation III: 2, 3
- globo-series glycosphingolipids biosynthesis: 2, 3
- ganglio-series glycosphingolipids biosynthesis: 2, 3
- rhamnogalacturonan type I degradation II (bacteria): 2, 29
- L-ascorbate degradation II (bacterial, aerobic): 2, 1
- long chain fatty acid ester synthesis (engineered): 2, 26
- selenate reduction: 2, 4
- lipoate biosynthesis and incorporation III (Bacillus): 2, 12
- pinolenate and coniferonate biosynthesis: 2, 1
- ethylene biosynthesis II (microbes): 2, 2
- 5'-deoxyadenosine degradation I: 2, 3
- [2Fe-2S] iron-sulfur cluster biosynthesis: 2, 3
- methylwyosine biosynthesis: 2, 4
- wybutosine biosynthesis: 2, 2
- N6-L-threonylcarbamoyladenosine37-modified tRNA biosynthesis: 2, 8
- L-ascorbate biosynthesis IV (animals, D-glucuronate pathway): 2, 9
- L-lysine degradation X: 2, 4
- L-lysine degradation IV: 2, 4
- L-ascorbate biosynthesis V (euglena, D-galacturonate pathway): 2, 2
- phospholipid remodeling (phosphatidate, yeast): 2, 30
- L-methionine degradation II: 2, 1
- felinine and 3-methyl-3-sulfanylbutan-1-ol biosynthesis: 2, 1
- L-serine degradation: 2, 1
- D-serine degradation: 2, 1
- L-cysteine degradation II: 2, 1
- L-tryptophan degradation II (via pyruvate): 2, 1
- L-cysteine biosynthesis VI (reverse transsulfuration): 2, 10
- sphingolipid biosynthesis (mammals): 2, 13
- sphingomyelin metabolism: 2, 13
- ergothioneine biosynthesis II (fungi): 2, 0
- starch degradation I: 2, 8
- nitrate reduction X (dissimilatory, periplasmic): 2, 12
- protein SAMPylation and SAMP-mediated thiolation: 2, 2
- protein NEDDylation: 2, 4
- sulfide oxidation IV (metazoa): 2, 8
- adenosylcobalamin salvage from cobalamin: 2, 0
- sterol biosynthesis (methylotrophs): 2, 1
- ophthalmate biosynthesis: 2, 2
- bryostatin biosynthesis: 2, 1
- pederin biosynthesis: 2, 1
- arsenic detoxification (yeast): 2, 0
- succinate to chytochrome c oxidase via cytochrome c6: 2, 13
- 5'-deoxyadenosine degradation II: 2, 2
- mitochondrial L-carnitine shuttle: 2, 5
- lipid A-core biosynthesis (P. gingivalis): 2, 1
- dZTP biosynthesis: 2, 3
- (3R)-N-[(2S)-1-hydroxy-6-[(3R)-3-isocyanobutanamido]hexan-2-yl]-3-isocyanobutanamide biosynthesis: 2, 6
- tRNA-uridine 2-thiolation and selenation (bacteria): 2, 4
- propanoyl-CoA degradation II: 2, 3
- formaldehyde oxidation II (glutathione-dependent): 2, 5
- indole-3-acetate activation I: 2, 1
- acrylate degradation: 2, 3
- trehalose biosynthesis II: 2, 30
- VTC2 cycle: 2, 2
- extended VTC2 cycle: 2, 2
- capsanthin and capsorubin biosynthesis: 2, 1
- L-lysine degradation VII: 2, 0
- ajmaline and sarpagine biosynthesis: 2, 1
- molybdenum cofactor biosynthesis: 2, 4
- betalamic acid biosynthesis: 2, 5
- furaneol and mesifurane biosynthesis: 2, 12
- chlorosalicylate degradation: 2, 2
- (S)-reticuline biosynthesis II: 2, 5
- lipoate biosynthesis and incorporation II: 2, 8
- cyanate degradation: 2, 19
- caffeine degradation III (bacteria, via demethylation): 2, 3
- theophylline degradation: 2, 3
- lipoate biosynthesis and incorporation I: 2, 12
- succinate to cytochrome c oxidase via plastocyanin: 2, 13
- serotonin and melatonin biosynthesis: 2, 5
- salidroside biosynthesis: 2, 15
- catecholamine biosynthesis: 2, 5
- betaxanthin biosynthesis: 2, 18
- spermidine biosynthesis I: 2, 6
- spermine biosynthesis: 2, 5
- creatinine degradation I: 2, 2
- creatinine degradation II: 2, 2
- aminopropanol phosphate biosynthesis II: 2, 1
- trehalose biosynthesis I: 2, 30
- D-xylose degradation I: 2, 4
- ketogluconate metabolism: 1, 1
- L-malate degradation II: 1, 6
- L-carnitine degradation III: 1, 6
- oleate biosynthesis II (animals and fungi): 1, 5
- photosynthesis light reactions: 1, 1
- formate oxidation to CO2: 1, 1
- oxalate degradation III: 1, 1
- 2,4-dinitrotoluene degradation: 1, 2
- pyruvate fermentation to opines: 1, 1
- 1,3-beta-D-glucan biosynthesis: 1, 14
- mRNA capping II: 1, 3
- cyclopropane fatty acid (CFA) biosynthesis: 1, 3
- patulin biosynthesis: 1, 2
- phosphatidylcholine biosynthesis VII: 1, 7
- wax esters biosynthesis I: 1, 3
- phytochelatins biosynthesis: 1, 2
- stachyose biosynthesis: 1, 3
- lychnose and isolychnose biosynthesis: 1, 3
- stellariose and mediose biosynthesis: 1, 3
- glycosaminoglycan-protein linkage region biosynthesis: 1, 9
- alpha-diglucosyldiacylglycerol biosynthesis: 1, 1
- protein N-glycosylation processing of proteins targeted for retention in cellular organelles (cis-Golgi, yeast): 1, 4
- protein N-glycosylation processing of mannoproteins (cis-Golgi, yeast): 1, 4
- ABH and Lewis epitopes biosynthesis from type 2 precursor disaccharide: 1, 2
- mucin core 3 and core 4 O-glycosylation: 1, 1
- galactolipid biosynthesis I: 1, 1
- L-homophenylalanine biosynthesis: 1, 2
- glycerol degradation V: 1, 1
- NAD biosynthesis III (from nicotinamide): 1, 2
- NAD salvage pathway IV (from nicotinamide riboside): 1, 2
- phosphatidylinositol biosynthesis II (eukaryotes): 1, 1
- quinate degradation II: 1, 1
- quinate degradation I: 1, 1
- gallate biosynthesis: 1, 1
- superpathway of fatty acid biosynthesis initiation (E. coli): 1, 4
- tRNA splicing II: 1, 3
- protein N-glycosylation processing phase (yeast): 1, 3
- chitin degradation II (Vibrio): 1, 14
- 2-aminophenol degradation: 1, 1
- 2-amino-3-carboxymuconate semialdehyde degradation to 2-hydroxypentadienoate: 1, 1
- roxarsone degradation I: 1, 3
- arsenate detoxification II: 1, 3
- arsenate detoxification III (mycothiol): 1, 3
- curcuminoid biosynthesis: 1, 7
- 4-coumarate degradation (aerobic): 1, 7
- 6-gingerol analog biosynthesis (engineered): 1, 7
- umbelliferone biosynthesis: 1, 7
- xanthohumol biosynthesis: 1, 7
- 4-coumarate degradation (anaerobic): 1, 7
- 4-hydroxybenzoate biosynthesis III (plants): 1, 7
- aminopropanol phosphate biosynthesis I: 1, 1
- 4-hydroxy-4-methyl-L-glutamate biosynthesis: 1, 2
- 2-amino-3-hydroxycyclopent-2-enone biosynthesis: 1, 2
- S-methyl-5'-thioadenosine degradation II: 1, 1
- S-methyl-5'-thioadenosine degradation I: 1, 1
- PWY-8140: 1, 2
- vancomycin resistance II: 1, 2
- S-methyl-5-thio-alpha-D-ribose 1-phosphate degradation III: 1, 2
- S-methyl-5-thio-alpha-D-ribose 1-phosphate degradation II: 1, 2
- 8-amino-7-oxononanoate biosynthesis III: 1, 5
- PWY-8328: 1, 11
- cis-genanyl-CoA degradation: 1, 11
- acetate conversion to acetyl-CoA: 1, 11
- glycine degradation (Stickland reaction): 1, 1
- pyruvate fermentation to (R)-acetoin II: 1, 3
- isopropanol biosynthesis (engineered): 1, 11
- polyhydroxybutanoate biosynthesis: 1, 11
- pyruvate fermentation to acetone: 1, 11
- ethylmalonyl-CoA pathway: 1, 11
- acetoacetate degradation (to acetyl CoA): 1, 11
- acetyl-CoA fermentation to butanoate: 1, 11
- jadomycin biosynthesis: 1, 6
- fatty acid biosynthesis initiation (type I): 1, 6
- orcinol degradation: 1, 1
- phosphate acquisition: 1, 95
- adenine and adenosine salvage VI: 1, 1
- adenine and adenosine salvage II: 1, 2
- glycine biosynthesis III: 1, 6
- L-alanine degradation III: 1, 2
- L-alanine biosynthesis II: 1, 2
- PWY-8189: 1, 2
- acetaldehyde biosynthesis I: 1, 42
- pyruvate fermentation to ethanol I: 1, 42
- pyruvate fermentation to ethanol III: 1, 42
- ethanol degradation I: 1, 42
- pyruvate fermentation to ethanol II: 1, 42
- octane oxidation: 1, 3
- allantoin degradation to ureidoglycolate I (urea producing): 1, 3
- 4-hydroxy-2(1H)-quinolone biosynthesis: 1, 4
- acridone alkaloid biosynthesis: 1, 4
- flavonoid biosynthesis (in equisetum): 1, 2
- L-arginine degradation VII (arginase 3 pathway): 1, 4
- hydroxycinnamic acid serotonin amides biosynthesis: 1, 4
- beta-carboline biosynthesis: 1, 4
- L-asparagine biosynthesis II: 1, 1
- L-asparagine biosynthesis I: 1, 4
- L-aspartate biosynthesis: 1, 12
- L-aspartate degradation I: 1, 12
- L-asparagine degradation I: 1, 1
- acetyl-CoA biosynthesis III (from citrate): 1, 1
- ATP biosynthesis: 1, 25
- glycine betaine biosynthesis II (Gram-positive bacteria): 1, 5
- L-isoleucine degradation II: 1, 1
- PWY-8184: 1, 1
- L-leucine degradation IV (Stickland reaction): 1, 1
- L-leucine degradation V (oxidative Stickland reaction): 1, 1
- L-leucine degradation III: 1, 1
- L-valine degradation III (oxidative Stickland reaction): 1, 1
- L-valine degradation II: 1, 1
- L-alanine biosynthesis I: 1, 1
- 3-chlorocatechol degradation II (ortho): 1, 2
- 4-chlorocatechol degradation: 1, 2
- carnosine biosynthesis: 1, 4
- methanol oxidation to formaldehyde IV: 1, 6
- cellulose biosynthesis: 1, 6
- bacilysin biosynthesis: 1, 1
- salinosporamide A biosynthesis: 1, 1
- creatine-phosphate biosynthesis: 1, 2
- L-cysteine degradation I: 1, 2
- pyrimidine ribonucleosides salvage III: 1, 2
- pyrimidine nucleobases salvage II: 1, 2
- pyrimidine ribonucleosides salvage II: 1, 6
- arsenite oxidation I (respiratory): 1, 5
- arsenite to oxygen electron transfer (via azurin): 1, 5
- hypusine biosynthesis: 1, 2
- 2-deoxy-D-ribose degradation I: 1, 3
- biotin biosynthesis from 8-amino-7-oxononanoate II: 1, 4
- 1,4-dichlorobenzene degradation: 1, 2
- uracil degradation I (reductive): 1, 1
- vancomycin resistance I: 1, 9
- PWY-8274: 1, 9
- dTDP-L-olivose biosynthesis: 1, 2
- dTDP-D-beta-fucofuranose biosynthesis: 1, 2
- dTDP-4-O-demethyl-beta-L-noviose biosynthesis: 1, 2
- dTDP-L-daunosamine biosynthesis: 1, 2
- dTDP-D-ravidosamine and dTDP-4-acetyl-D-ravidosamine biosynthesis: 1, 2
- dTDP-3-acetamido-3,6-dideoxy-alpha-D-glucose biosynthesis: 1, 2
- dTDP-3-acetamido-alpha-D-fucose biosynthesis: 1, 2
- dTDP-N-acetylthomosamine biosynthesis: 1, 2
- dTDP-D-desosamine biosynthesis: 1, 2
- dTDP-D-olivose, dTDP-D-oliose and dTDP-D-mycarose biosynthesis: 1, 2
- dTDP-L-megosamine biosynthesis: 1, 2
- dTDP-6-deoxy-alpha-D-allose biosynthesis: 1, 2
- dTDP-D-forosamine biosynthesis: 1, 2
- dTDP-alpha-D-mycaminose biosynthesis: 1, 2
- dTDP-beta-L-digitoxose biosynthesis: 1, 2
- dTDP-L-mycarose biosynthesis: 1, 2
- dTDP-beta-L-4-epi-vancosamine biosynthesis: 1, 2
- dTDP-N-acetylviosamine biosynthesis: 1, 2
- pyrimidine deoxyribonucleotides dephosphorylation: 1, 22
- thiazole component of thiamine diphosphate biosynthesis II: 1, 2
- fatty acid beta-oxidation III (unsaturated, odd number): 1, 5
- unsaturated, even numbered fatty acid beta-oxidation: 1, 9
- estradiol biosynthesis I (via estrone): 1, 3
- fusicoccin A biosynthesis: 1, 5
- ophiobolin F biosynthesis: 1, 5
- geranylgeranyl diphosphate biosynthesis: 1, 5
- brassicicene C biosynthesis: 1, 5
- paspaline biosynthesis: 1, 5
- plaunotol biosynthesis: 1, 5
- formate to trimethylamine N-oxide electron transfer: 1, 1
- nitrate reduction III (dissimilatory): 1, 1
- formate to dimethyl sulfoxide electron transfer: 1, 1
- sucrose degradation I (sucrose phosphotransferase): 1, 5
- sucrose degradation VII (sucrose 3-dehydrogenase): 1, 5
- GDP-L-colitose biosynthesis: 1, 1
- GDP-D-perosamine biosynthesis: 1, 1
- GDP-mycosamine biosynthesis: 1, 1
- GDP-L-fucose biosynthesis I (from GDP-D-mannose): 1, 1
- GDP-N-formyl-alpha-D-perosamine biosynthesis: 1, 1
- PWY-8225: 1, 1
- trehalose degradation IV: 1, 12
- trehalose degradation I (low osmolarity): 1, 12
- D-gluconate degradation: 1, 1
- glucose degradation (oxidative): 1, 9
- L-ascorbate biosynthesis VI (engineered pathway): 1, 9
- L-glutamate degradation X: 1, 4
- L-glutamate biosynthesis II: 1, 4
- L-glutamate degradation I: 1, 4
- ethene biosynthesis IV (engineered): 1, 4
- L-glutamate biosynthesis V: 1, 3
- L-glutamate biosynthesis IV: 1, 4
- L-glutamine degradation II: 1, 4
- ammonia assimilation cycle III: 1, 3
- L-glutamine biosynthesis I: 1, 3
- homoglutathione biosynthesis: 1, 1
- L-glutamate degradation IX (via 4-aminobutanoate): 1, 1
- L-glutamate biosynthesis III: 1, 3
- glycerol degradation II: 1, 1
- cylindrospermopsin biosynthesis: 1, 1
- guadinomine B biosynthesis: 1, 1
- glycolate and glyoxylate degradation I: 1, 3
- glycolate and glyoxylate degradation III: 1, 3
- glycine biosynthesis I: 1, 2
- geranyl diphosphate biosynthesis: 1, 21
- viridicatumtoxin biosynthesis: 1, 21
- linalool biosynthesis I: 1, 21
- ipsdienol biosynthesis: 1, 21
- (3S)-linalool biosynthesis: 1, 21
- (3R)-linalool biosynthesis: 1, 21
- preQ0 biosynthesis: 1, 1
- tetrahydromonapterin biosynthesis: 1, 1
- L-arginine degradation X (arginine monooxygenase pathway): 1, 5
- 6-hydroxymethyl-dihydropterin diphosphate biosynthesis V (Pyrococcus): 1, 1
- heme a biosynthesis: 1, 3
- acyl carrier protein activation: 1, 3
- acyl carrier protein metabolism: 1, 3
- cytochrome c biogenesis (system III type): 1, 2
- cytochrome c biogenesis (system II type): 1, 2
- L-homocysteine biosynthesis: 1, 3
- mevalonate degradation: 1, 1
- 2,3-dihydroxybenzoate biosynthesis: 1, 2
- salicylate biosynthesis I: 1, 2
- 2-carboxy-1,4-naphthoquinol biosynthesis: 1, 2
- salicylate biosynthesis II: 1, 2
- CMP-8-amino-3,8-dideoxy-D-manno-octulosonate biosynthesis: 1, 1
- 3-hydroxy-4-methyl-anthranilate biosynthesis I: 1, 5
- L-tryptophan degradation to 2-amino-3-carboxymuconate semialdehyde: 1, 5
- 3-hydroxy-4-methyl-anthranilate biosynthesis II: 1, 5
- CMP-legionaminate biosynthesis I: 1, 4
- methylglyoxal degradation V: 1, 2
- divinyl ether biosynthesis II: 1, 4
- mupirocin biosynthesis: 1, 1
- tetracenomycin C biosynthesis: 1, 3
- D-mannose degradation I: 1, 2
- beta-1,4-D-mannosyl-N-acetyl-D-glucosamine degradation: 1, 2
- mannitol degradation II: 1, 2
- mannitol biosynthesis: 1, 2
- PWY3O-1743: 1, 2
- conversion of succinate to propanoate: 1, 10
- di-myo-inositol phosphate biosynthesis: 1, 1
- mycothiol biosynthesis: 1, 1
- myo-inositol degradation II: 1, 3
- putrescine biosynthesis II: 1, 1
- L-arginine degradation IV (arginine decarboxylase/agmatine deiminase pathway): 1, 1
- NAD phosphorylation and dephosphorylation: 1, 8
- PWY-8148: 1, 8
- NAD phosphorylation and transhydrogenation: 1, 8
- NADH to cytochrome bo oxidase electron transfer I: 1, 35
- NADH to cytochrome bd oxidase electron transfer I: 1, 35
- menaquinol-4 biosynthesis II: 1, 14
- N-acetylneuraminate and N-acetylmannosamine degradation I: 1, 1
- nitrate reduction II (assimilatory): 1, 3
- ammonia oxidation II (anaerobic): 1, 2
- nitrate reduction VII (denitrification): 1, 2
- nitrite-dependent anaerobic methane oxidation: 1, 2
- L-ornithine degradation II (Stickland reaction): 1, 1
- superpathway of ornithine degradation: 1, 4
- 4-aminobenzoate biosynthesis: 1, 2
- chloramphenicol biosynthesis: 1, 2
- phosphopantothenate biosynthesis II: 1, 5
- superpathway of coenzyme A biosynthesis III (mammals): 1, 5
- D-sorbitol biosynthesis I: 1, 3
- sucrose biosynthesis III: 1, 3
- chitin derivatives degradation: 1, 1
- sulfolactate degradation II: 1, 2
- sulfoacetaldehyde degradation I: 1, 2
- peptidoglycan biosynthesis I (meso-diaminopimelate containing): 1, 1
- CDP-6-deoxy-D-gulose biosynthesis: 1, 6
- starch degradation III: 1, 6
- starch degradation V: 1, 6
- L-phenylalanine biosynthesis III (cytosolic, plants): 1, 4
- 3-dimethylallyl-4-hydroxybenzoate biosynthesis: 1, 4
- glutathione-glutaredoxin redox reactions: 1, 0
- (S)-propane-1,2-diol degradation: 1, 1
- PRPP biosynthesis: 1, 3
- N-methyl-Δ1-pyrrolinium cation biosynthesis: 1, 1
- 4-amino-2-methyl-5-diphosphomethylpyrimidine biosynthesis: 1, 1
- acetyl-CoA biosynthesis II (NADP-dependent pyruvate dehydrogenase): 1, 2
- superpathway of glycolysis, pyruvate dehydrogenase, TCA, and glyoxylate bypass: 1, 3
- rutin degradation: 1, 9
- queuosine biosynthesis II (queuine salvage): 1, 1
- 2,5-xylenol and 3,5-xylenol degradation: 1, 3
- 3-methylthiopropanoate biosynthesis: 1, 1
- dimethylsulfoniopropanoate biosynthesis III (algae and phytoplankton): 1, 1
- L-homomethionine biosynthesis: 1, 1
- acrylonitrile degradation I: 1, 5
- adenosylcobinamide-GDP biosynthesis from cobyrinate a,c-diamide: 1, 0
- hydrogen to fumarate electron transfer: 1, 8
- NADH to fumarate electron transfer: 1, 8
- ribitol degradation: 1, 3
- 5,6-dimethylbenzimidazole biosynthesis I (aerobic): 1, 2
- roseoflavin biosynthesis: 1, 2
- ribose phosphorylation: 1, 8
- putrescine degradation III: 1, 1
- S-methyl-5'-thioadenosine degradation III: 1, 2
- gentisate degradation I: 1, 1
- 5-nitroanthranilate degradation: 1, 1
- phosphatidylserine biosynthesis I: 1, 2
- sorgoleone biosynthesis: 1, 5
- methyl indole-3-acetate interconversion: 1, 3
- esterified suberin biosynthesis: 1, 1
- quercetin glucoside biosynthesis (Allium): 1, 1
- L-phenylalanine degradation II (anaerobic): 1, 12
- L-phenylalanine degradation VI (Stickland reaction): 1, 12
- phenylethylamine degradation I: 1, 11
- the visual cycle I (vertebrates): 1, 1
- superpathway of sulfide oxidation (Acidithiobacillus ferrooxidans): 1, 0
- L-dopa degradation: 1, 12
- peptidoglycan biosynthesis III (mycobacteria): 1, 1
- seleno-amino acid detoxification and volatilization II: 1, 1
- seleno-amino acid detoxification and volatilization I: 1, 1
- thymine degradation: 1, 1
- homocarnosine biosynthesis: 1, 4
- caffeoylglucarate biosynthesis: 1, 7
- trans-caffeate degradation (aerobic): 1, 7
- pyridoxal 5'-phosphate biosynthesis II: 1, 3
- peptidoglycan biosynthesis V (beta-lactam resistance): 1, 1
- trans-lycopene biosynthesis II (oxygenic phototrophs and green sulfur bacteria): 1, 2
- 8-amino-7-oxononanoate biosynthesis II: 1, 5
- 8-amino-7-oxononanoate biosynthesis I: 1, 5
- 8-amino-7-oxononanoate biosynthesis IV: 1, 5
- gibberellin inactivation I (2beta-hydroxylation): 1, 1
- arachidonate biosynthesis I (6-desaturase, lower eukaryotes): 1, 1
- sulfolactate degradation I: 1, 1
- (R)-cysteate degradation: 1, 4
- sulfolactate degradation III: 1, 4
- coenzyme M biosynthesis II: 1, 4
- juvenile hormone III biosynthesis I: 1, 1
- L-ascorbate degradation IV: 1, 5
- lacto-series glycosphingolipids biosynthesis: 1, 1
- neolacto-series glycosphingolipids biosynthesis: 1, 1
- solasodine glycosylation: 1, 2
- L-rhamnose degradation II: 1, 0
- L-rhamnose degradation III: 1, 0
- 4,4'-diapolycopenedioate biosynthesis: 1, 2
- sulfoquinovosyl diacylglycerol biosynthesis: 1, 2
- carotenoid cleavage: 1, 1
- two-component alkanesulfonate monooxygenase: 1, 1
- bacterial bioluminescence: 1, 1
- tRNA-uridine 2-thiolation (cytoplasmic): 1, 4
- fatty acid beta-oxidation V (unsaturated, odd number, di-isomerase-dependent): 1, 1
- retinoate biosynthesis I: 1, 2
- L-alanine biosynthesis III: 1, 3
- base-degraded thiamine salvage: 1, 1
- jasmonic acid biosynthesis: 1, 4
- N1-methyl-N3-aminocarboxypropyl-pseudouridine-modified rRNA biosynthesis: 1, 1
- 5-deoxystrigol biosynthesis: 1, 1
- 4-hydroxy-2-nonenal detoxification: 1, 5
- quercetin glucoside degradation (Allium): 1, 22
- phosphatidylserine biosynthesis II: 1, 4
- phosphatidylethanolamine biosynthesis III: 1, 4
- 7-dehydroporiferasterol biosynthesis: 1, 1
- tunicamycin biosynthesis: 1, 11
- indole-3-acetate biosynthesis V (bacteria and fungi): 1, 1
- indole glucosinolate activation (herbivore attack): 1, 1
- ginkgotoxin biosynthesis: 1, 4
- Escherichia coli serotype O:86 O antigen biosynthesis: 1, 3
- Escherichia coli serotype O:127 O antigen biosynthesis: 1, 3
- D-glucuronate degradation I: 1, 0
- beta-D-glucuronide and D-glucuronate degradation: 1, 0
- oleate beta-oxidation (reductase-dependent, yeast): 1, 1
- D-galacturonate degradation IV: 1, 0
- L-arabinose degradation I: 1, 0
- L-arabinose degradation III: 1, 0
- L-arabinose degradation V: 1, 0
- lincomycin A biosynthesis: 1, 0
- (5R)-carbapenem carboxylate biosynthesis: 1, 1
- bombykol biosynthesis: 1, 3
- protein O-[N-acetyl]-glucosylation: 1, 11
- gliotoxin biosynthesis: 1, 11
- nitrate reduction IX (dissimilatory): 1, 3
- glycerol-3-phosphate to hydrogen peroxide electron transport: 1, 3
- stigma estolide biosynthesis: 1, 12
- 4-deoxy-L-threo-hex-4-enopyranuronate degradation: 1, 0
- protein N-glycosylation (Haloferax volcanii): 1, 4
- L-cysteine biosynthesis II (tRNA-dependent): 1, 3
- tRNA-uridine 2-thiolation (mammalian mitochondria): 1, 1
- geraniol biosynthesis (cytosol): 1, 1
- phycoviolobilin biosynthesis: 1, 1
- phycoerythrobilin biosynthesis I: 1, 1
- phycourobilin biosynthesis: 1, 1
- heme degradation II: 1, 1
- phycoerythrobilin biosynthesis II: 1, 1
- phycocyanobilin biosynthesis: 1, 1
- phytochromobilin biosynthesis: 1, 1
- sulfoquinovose degradation I: 1, 1
- lupulone and humulone biosynthesis: 1, 4
- colupulone and cohumulone biosynthesis: 1, 4
- adlupulone and adhumulone biosynthesis: 1, 4
- thiosulfate oxidation III (multienzyme complex): 1, 2
- firefly bioluminescence: 1, 17
- adenosylcobinamide-GDP salvage from cobinamide I: 1, 0
- adenosylcobinamideGDP salvage from cobinamide II: 1, 0
- ricinoleate biosynthesis: 1, 4
- petrobactin biosynthesis: 1, 3
- S-(6-hydroxy-4-methylhexan-4-yl)-L-cysteinylglycine degradation: 1, 4
- vitamin K-epoxide cycle: 1, 7
- ceramide degradation by alpha-oxidation: 1, 6
- arsenite methylation (bacterial): 1, 0
- arsenic detoxification (mammals): 1, 0
- pectin degradation I: 1, 10
- L-ascorbate degradation V: 1, 0
- bis(guanylyl molybdopterin) cofactor sulfurylation: 1, 3
- acrylate degradation II: 1, 1
- valproate beta-oxidation: 1, 2
- Salmonella enterica serotype O:13 O antigen biosynthesis: 1, 3
- inulin degradation: 1, 5
- S-(2-succinyl)-L-cysteine degradation: 1, 0
- protocatechuate degradation I (meta-cleavage pathway): 1, 2
- gallate degradation II: 1, 2
- methylgallate degradation: 1, 2
- gallate degradation I: 1, 2
- beta-alanine degradation I: 1, 2
- beta-alanine degradation II: 1, 2
- isoflavonoid biosynthesis I: 1, 2
- echinatin biosynthesis: 1, 2
- canavanine degradation: 1, 3
- ammonia oxidation III: 1, 0
- ascorbate glutathione cycle: 1, 0
- glutamate removal from folates: 1, 1
- alkane oxidation: 1, 2
- phosphatidylcholine resynthesis via glycerophosphocholine: 1, 4
- diacylglycerol biosynthesis (PUFA enrichment in oilseed): 1, 4
- NAD salvage pathway III (to nicotinamide riboside): 1, 9
- L-asparagine degradation II: 1, 3
- sterculate biosynthesis: 1, 3
- pinobanksin biosynthesis: 1, 2
- chlorophyll a biosynthesis II: 1, 1
- L-ascorbate biosynthesis II (L-gulose pathway): 1, 1
- GDP-L-galactose biosynthesis: 1, 1
- leucodelphinidin biosynthesis: 1, 1
- acyl-[acyl-carrier protein] thioesterase pathway: 1, 2
- long-chain fatty acid activation: 1, 23
- alkane biosynthesis II: 1, 23
- cardiolipin and phosphatidylethanolamine biosynthesis (Xanthomonas): 1, 1
- N-hydroxy-L-pipecolate biosynthesis: 1, 0
- L-lysine degradation VIII: 1, 0
- L-lysine degradation VI: 1, 0
- L-lysine degradation IX: 1, 0
- L-lysine degradation III: 1, 3
- L-lysine degradation I: 1, 3
- bis(tungstenpterin) cofactor biosynthesis: 1, 4
- icosapentaenoate biosynthesis I (lower eukaryotes): 1, 1
- molybdenum cofactor sulfulylation (eukaryotes): 1, 2
- betacyanin biosynthesis: 1, 0
- diethylphosphate degradation: 1, 3
- 4-nitrotoluene degradation II: 1, 1
- alliin metabolism: 1, 0
- propanethial S-oxide biosynthesis: 1, 0
- (Z)-phenylmethanethial S-oxide biosynthesis: 1, 0
- methiin metabolism: 1, 0
- ethiin metabolism: 1, 0
- peptidoglycan biosynthesis IV (Enterococcus faecium): 1, 1
- peptidoglycan biosynthesis II (staphylococci): 1, 1
- itaconate degradation: 1, 2
- di-trans,poly-cis-undecaprenyl phosphate biosynthesis: 1, 2
- beta-alanine biosynthesis IV: 1, 3
- 3,5-dimethoxytoluene biosynthesis: 1, 12
- all-trans-decaprenyl diphosphate biosynthesis: 1, 1
- glutaminyl-tRNAgln biosynthesis via transamidation: 1, 1
- mycobacterial sulfolipid biosynthesis: 1, 2
- palmitoleate biosynthesis II (plants and bacteria): 1, 2
- homofuraneol biosynthesis: 1, 12
- xylogalacturonan biosynthesis: 1, 1
- sporopollenin precursors biosynthesis: 1, 4
- linoleate biosynthesis I (plants): 1, 8
- dimorphecolate biosynthesis: 1, 8
- cardenolide glucosides biosynthesis: 1, 2
- 3,5-dichlorocatechol degradation: 1, 2
- 3-chlorocatechol degradation I (ortho): 1, 2
- 4,5-dichlorocatechol degradation: 1, 2
- 3,4,6-trichlorocatechol degradation: 1, 2
- CMP-N-acetylneuraminate biosynthesis II (bacteria): 1, 1
- queuosine biosynthesis: 1, 5
- queuosine biosynthesis III (queuosine salvage): 1, 5
- DIBOA-glucoside biosynthesis: 1, 4
- taurine degradation IV: 1, 4
- detoxification of reactive carbonyls in chloroplasts: 1, 1
- methylglyoxal degradation III: 1, 1
- candicidin biosynthesis: 1, 17
- cyanuric acid degradation I: 1, 0
- uracil degradation III: 1, 0
- cyanuric acid degradation II: 1, 0
- urea degradation I: 1, 0
- allantoin degradation IV (anaerobic): 1, 0
- glycerol-3-phosphate to cytochrome bo oxidase electron transfer: 1, 3
- NADH to cytochrome bo oxidase electron transfer II: 1, 25
- nitrate reduction VIIIb (dissimilatory): 1, 25
- NADH to cytochrome bd oxidase electron transfer II: 1, 25
- cis-zeatin biosynthesis: 1, 1
- methylphosphonate degradation I: 1, 1
- proline to cytochrome bo oxidase electron transfer: 1, 1
- mycobactin biosynthesis: 1, 1
- guaiacol biosynthesis: 1, 15
- actinorhodin biosynthesis: 1, 20
- succinate to plastoquinol oxidase: 1, 8
- ergosterol biosynthesis I: 1, 1
- L-asparagine biosynthesis III (tRNA-dependent): 1, 1
- betaxanthin biosynthesis (via dopamine): 1, 4
- L-dopa degradation II (bacterial): 1, 4
- hypotaurine degradation: 1, 18
- aspirin triggered resolvin E biosynthesis: 1, 6
- L-phenylalanine degradation I (aerobic): 1, 6
- L-tyrosine biosynthesis IV: 1, 6
- nicotine degradation IV: 1, 3
- aromatic biogenic amine degradation (bacteria): 1, 10
- indole-3-acetate biosynthesis III (bacteria): 1, 5
- indole-3-acetate biosynthesis IV (bacteria): 1, 5
- cuticular wax biosynthesis: 1, 3
- superpathway of methylsalicylate metabolism: 1, 3
- ethylene biosynthesis I (plants): 1, 3
- S-adenosyl-L-methionine biosynthesis: 1, 3
- salicylate degradation I: 1, 2
- spermidine biosynthesis III: 1, 3
- sedoheptulose bisphosphate bypass: 1, 9
- D-cycloserine biosynthesis: 1, 6
- N-3-oxalyl-L-2,3-diaminopropanoate biosynthesis: 1, 6
- siroheme biosynthesis: 1, 1
- superpathway of polyamine biosynthesis II: 1, 2
- indolmycin biosynthesis: 1, 0
- pyruvate fermentation to acetate VI: 1, 2
- succinate to cytochrome bd oxidase electron transfer: 1, 8
- succinate to cytochrome bo oxidase electron transfer: 1, 8
- 4-aminobutanoate degradation IV: 1, 2
- N-methylpyrrolidone degradation: 1, 2
- 4-hydroxyphenylacetate degradation: 1, 3
- nicotine degradation II (pyrrolidine pathway): 1, 3
- sulfite oxidation IV: 1, 3
- thiamine diphosphate biosynthesis III (Staphylococcus): 1, 3
- thiamine diphosphate biosynthesis IV (eukaryotes): 1, 3
- thiamine salvage III: 1, 3
- thiamine salvage II: 1, 3
- acyl-CoA hydrolysis: 1, 5
- thioredoxin pathway: 1, 23
- thiosulfate disproportionation IV (rhodanese): 1, 10
- L-threonine degradation V: 1, 5
- L-threonine degradation IV: 1, 2
- glycine biosynthesis IV: 1, 2
- hexaprenyl diphosphate biosynthesis: 1, 2
- oleandomycin activation/inactivation: 1, 9
- trehalose biosynthesis III: 1, 30
- superpathway of hyoscyamine (atropine) and scopolamine biosynthesis: 1, 3
- tropane alkaloids biosynthesis: 1, 3
- calystegine biosynthesis: 1, 3
- L-tryptophan degradation XIII (Stickland reaction): 1, 4
- L-tryptophan degradation VIII (to tryptophol): 1, 4
- L-tryptophan degradation IV (via indole-3-lactate): 1, 4
- indole-3-acetate biosynthesis VI (bacteria): 1, 4
- rosmarinic acid biosynthesis II: 1, 1
- L-tyrosine degradation V (Stickland reaction): 1, 14
- atromentin biosynthesis: 1, 14
- 4-hydroxyphenylpyruvate biosynthesis: 1, 14
- 4-hydroxybenzoate biosynthesis I (eukaryotes): 1, 14
- L-tyrosine degradation II: 1, 14
- L-tyrosine degradation IV (to 4-methylphenol): 1, 14
- Amaryllidacea alkaloids biosynthesis: 1, 4
- methanofuran biosynthesis: 1, 4
- octopamine biosynthesis: 1, 4
- UDP-beta-L-rhamnose biosynthesis: 1, 1
- UDP-alpha-D-galacturonate biosynthesis I (from UDP-D-glucuronate): 1, 2
- UDP-alpha-D-xylose biosynthesis: 1, 3
- Salmonella enterica serotype O:54 O antigen biosynthesis: 1, 1
- poly(glycerol phosphate) wall teichoic acid biosynthesis: 1, 1
- UDP-N-acetyl-alpha-D-mannosaminouronate biosynthesis: 1, 1
- Escherichia coli serotype O:1B/Salmonella enterica serotype O:42 O antigen biosynthesis: 1, 1
- poly(3-O-beta-D-glucopyranosyl-N-acetylgalactosamine 1-phosphate) wall teichoic acid biosynthesis: 1, 1
- poly(ribitol phosphate) wall teichoic acid biosynthesis I (B. subtilis): 1, 1
- Escherichia coli serotype O:85/Salmonella enterica serotype O:17 O antigen biosynthesis: 1, 1
- poly(ribitol phosphate) wall teichoic acid biosynthesis II (S. aureus): 1, 1
- mycolyl-arabinogalactan-peptidoglycan complex biosynthesis: 1, 1
- UDP-alpha-D-galactose biosynthesis: 1, 1
- superpathway of UDP-glucose-derived O-antigen building blocks biosynthesis: 1, 1
- colanic acid building blocks biosynthesis: 1, 1
- UDP-N-acetylmuramoyl-pentapeptide biosynthesis I (meso-diaminopimelate containing): 1, 2
- UDP-N-acetylmuramoyl-pentapeptide biosynthesis III (meso-diaminopimelate containing): 1, 2
- UDP-N-acetylmuramoyl-pentapeptide biosynthesis II (lysine-containing): 1, 2
- teichuronic acid biosynthesis (B. subtilis 168): 1, 1
- UDP-alpha-D-glucuronate biosynthesis (from UDP-glucose): 1, 1
- pyrimidine nucleobases salvage I: 1, 8
- urea degradation II: 1, 1
- 3,8-divinyl-chlorophyllide a biosynthesis II (anaerobic): 1, 3
- xanthine and xanthosine salvage: 1, 2
- D-arabitol degradation: 1, 3